Shewanella_oneidensis_MR-1_SEED_model (yw595/SEED): Methylcitrate cycle
Organism: Shewanella oneidensis
6 reactions and 5 genes.

1. (2S,3R)-3-Hydroxybutane-1,2,3-tricarboxylate hydro-lyase, EC 4.2.1.99
   Methylisocitrate <=> H2O + cis-2-Methylaconitate  (cytosol)
   Genes: peg.408

2. 2-Hydroxybutane-1,2,3-tricarboxylate hydro-lyase, EC 4.2.1.79
   2-Methylcitrate <=> H2O + cis-2-Methylaconitate  (cytosol)
   Genes: peg.321

3. Propanoate:CoA ligase (AMP-forming), EC 6.2.1.1
   PPi + Propionyladenylate => ATP + H+ + Propionate  (cytosol)
   Genes: peg.2494

4. (2S,3R)-3-Hydroxybutane-1,2,3-tricarboxylate pyruvate-lyase, EC 4.1.3.30
   Methylisocitrate <=> Pyruvate + Succinate  (cytosol)
   Genes: peg.323

5. Propinol adenylate:CoA ligase (AMP-forming), EC 6.2.1.1
   CoA + Propionyladenylate => AMP + Propionyl-CoA  (cytosol)
   Genes: peg.2494

6. 2-Methylcitrate oxaloacetate-lyase, EC 4.1.3.31
   H2O + Oxaloacetate + Propionyl-CoA => CoA + H+ + 2-Methylcitrate  (cytosol)
   Genes: peg.322